Microbial metabolism in diverse environments in Lactiplantibacillus plantarum WCFS1
Subsystem of model_Lplantarum (BioSystemsUM/merlinv4_paper), a genome-scale metabolic model of Lactiplantibacillus plantarum WCFS1. It holds 128 reactions and 119 genes.

1. L-Fuculose 1-phosphate <=> Glycerone phosphate + (S)-Lactaldehyde (R02262__in), EC 4.1.2.17
   L-Fuculose 1-phosphate ⇌ Glycerone phosphate + (S)-Lactaldehyde  (inside)
   Genes: lp_3603

2. D-Fructose 1-phosphate <=> Glycerone phosphate + D-Glyceraldehyde (R02568__in), EC 4.1.2.13
   D-Fructose 1-phosphate ⇌ D-Glyceraldehyde + Glycerone phosphate  (inside)
   Genes: lp_0330

3. D-Glyceraldehyde 3-phosphate <=> Glycerone phosphate (R01015__in), EC 5.3.1.1
   D-Glyceraldehyde 3-phosphate ⇌ Glycerone phosphate  (inside)
   Genes: lp_0791

4. beta-D-Fructose 1,6-bisphosphate <=> Glycerone phosphate + D-Glyceraldehyde 3-phosphate (R01070__in), EC 4.1.2.13
   beta-D-Fructose 1,6-bisphosphate ⇌ Glycerone phosphate + D-Glyceraldehyde 3-phosphate  (inside)
   Genes: lp_0330

5. D-Fructose 1,6-bisphosphate <=> Glycerone phosphate + D-Glyceraldehyde 3-phosphate (R01068__in), EC 4.1.2.13
   D-Fructose 1,6-bisphosphate ⇌ Glycerone phosphate + D-Glyceraldehyde 3-phosphate  (inside)
   Genes: lp_0330

6. L-Rhamnulose 1-phosphate <=> Glycerone phosphate + (S)-Lactaldehyde (R02263__in), EC 4.1.2.19
   L-Rhamnulose 1-phosphate ⇌ Glycerone phosphate + (S)-Lactaldehyde  (inside)
   Genes: lp_3592

7. Sedoheptulose 1,7-bisphosphate <=> Glycerone phosphate + D-Erythrose 4-phosphate (R01829__in), EC 4.1.2.13
   Sedoheptulose 1,7-bisphosphate ⇌ Glycerone phosphate + D-Erythrose 4-phosphate  (inside)
   Genes: lp_0330

8. Sedoheptulose 7-phosphate + D-Glyceraldehyde 3-phosphate <=> D-Erythrose 4-phosphate + beta-D-Fructose 6-phosphate (R01827__in), EC 2.2.1.2
   Sedoheptulose 7-phosphate + D-Glyceraldehyde 3-phosphate ⇌ beta-D-Fructose 6-phosphate + D-Erythrose 4-phosphate  (inside)
   Genes: lp_2600 or lp_3539

9. D-Fructose 6-phosphate + D-Glyceraldehyde 3-phosphate <=> D-Erythrose 4-phosphate + D-Xylulose 5-phosphate (R01067__in), EC 2.2.1.1
   D-Fructose 6-phosphate + D-Glyceraldehyde 3-phosphate ⇌ D-Xylulose 5-phosphate + D-Erythrose 4-phosphate  (inside)
   Genes: lp_1083 or lp_3135 or lp_3538

10. L-Ribulose 5-phosphate <=> D-Xylulose 5-phosphate (R05850__in), EC 5.1.3.4
   L-Ribulose 5-phosphate ⇌ D-Xylulose 5-phosphate  (inside)
   Genes: lp_3555

11. D-Ribulose 5-phosphate <=> D-Xylulose 5-phosphate (R01529__in), EC 5.1.3.1
   D-Ribulose 5-phosphate ⇌ D-Xylulose 5-phosphate  (inside)
   Genes: lp_1621

12. Sedoheptulose 7-phosphate + D-Glyceraldehyde 3-phosphate <=> D-Ribose 5-phosphate + D-Xylulose 5-phosphate (R01641__in), EC 2.2.1.1
   Sedoheptulose 7-phosphate + D-Glyceraldehyde 3-phosphate ⇌ D-Xylulose 5-phosphate + D-Ribose 5-phosphate  (inside)
   Genes: lp_1083 or lp_3135 or lp_3538

13. D-Ribose 5-phosphate <=> D-Ribulose 5-phosphate (R01056__in), EC 5.3.1.6
   D-Ribose 5-phosphate ⇌ D-Ribulose 5-phosphate  (inside)
   Genes: lp_0602

14. 6-Phospho-D-gluconate + NADP+ <=> D-Ribulose 5-phosphate + CO2 + NADPH + H+ (R01528__in), EC 1.1.1.351, 1.1.1.44
   NADP+ + 6-Phospho-D-gluconate ⇌ H+ + NADPH + D-Ribulose 5-phosphate + CO2  (inside)
   Genes: lp_1541

15. ATP + D-Ribose 5-phosphate <=> AMP + 5-Phospho-alpha-D-ribose 1-diphosphate (R01049__in), EC 2.7.6.1
   ATP + D-Ribose 5-phosphate ⇌ AMP + 5-Phospho-alpha-D-ribose 1-diphosphate  (inside)
   Genes: lp_0471 or lp_2166

16. beta-D-Fructose 6-phosphate + D-Glyceraldehyde 3-phosphate <=> D-Erythrose 4-phosphate + D-Xylulose 5-phosphate (R01830__in), EC 2.2.1.1
   beta-D-Fructose 6-phosphate + D-Glyceraldehyde 3-phosphate ⇌ D-Xylulose 5-phosphate + D-Erythrose 4-phosphate  (inside)
   Genes: lp_1083 or lp_3135 or lp_0491 or lp_3538 or lp_0489

17. beta-D-Glucose 6-phosphate <=> beta-D-Fructose 6-phosphate (R03321__in), EC 5.3.1.9
   beta-D-Glucose 6-phosphate ⇌ beta-D-Fructose 6-phosphate  (inside)
   Genes: lp_2502

18. ATP + beta-D-Fructose 6-phosphate <=> ADP + beta-D-Fructose 1,6-bisphosphate (R04779__in), EC 2.7.1.11
   ATP + beta-D-Fructose 6-phosphate ⇌ beta-D-Fructose 1,6-bisphosphate + ADP  (inside)
   Genes: lp_1898

19. alpha-D-Glucose 6-phosphate <=> beta-D-Fructose 6-phosphate (R02740__in), EC 5.3.1.9
   alpha-D-Glucose 6-phosphate ⇌ beta-D-Fructose 6-phosphate  (inside)
   Genes: lp_2502

20. 2-Dehydro-3-deoxy-6-phospho-D-gluconate <=> D-Glyceraldehyde 3-phosphate + Pyruvate (R05605__in), EC 4.1.2.55, 4.1.2.14
   2-Dehydro-3-deoxy-6-phospho-D-gluconate ⇌ Pyruvate + D-Glyceraldehyde 3-phosphate  (inside)
   Genes: lp_0252

21. ATP + Pyruvate + HCO3- <=> ADP + Orthophosphate + Oxaloacetate (R00344__in), EC 6.4.1.1
   ATP + Pyruvate + HCO3- ⇌ ADP + Orthophosphate + Oxaloacetate  (inside)
   Genes: lp_2136

22. ATP + Oxaloacetate <=> ADP + Phosphoenolpyruvate + CO2 (R00341__in), EC 4.1.1.49
   ATP + Oxaloacetate ⇌ Phosphoenolpyruvate + ADP + CO2  (inside)
   Genes: lp_3418

23. 2-Phospho-D-glycerate <=> Phosphoenolpyruvate + H2O (R00658__in), EC 4.2.1.11
   2-Phospho-D-glycerate ⇌ Phosphoenolpyruvate + H2O  (inside)
   Genes: lp_0792 or lp_1920

24. ATP + Pyruvate <=> ADP + Phosphoenolpyruvate (R00200__in), EC 2.7.1.40
   ATP + Pyruvate ⇌ Phosphoenolpyruvate + ADP  (inside)
   Genes: lp_1897

25. (S)-Malate + NAD+ <=> Oxaloacetate + NADH + H+ (R00342__in), EC 1.1.1.299, 1.1.1.37
   NAD+ + (S)-Malate ⇌ H+ + NADH + Oxaloacetate  (inside)
   Genes: lp_1082 or lp_3150

26. L-Aspartate + 2-Oxoglutarate <=> Oxaloacetate + L-Glutamate (R00355__in), EC 2.6.1.1
   L-Aspartate + 2-Oxoglutarate ⇌ L-Glutamate + Oxaloacetate  (inside)
   Genes: lp_1739

27. tRNA(Glu) + L-Glutamate + ATP <=> L-Glutamyl-tRNA(Glu) + Diphosphate + AMP (R05578__in), EC 6.1.1.17, 6.1.1.24
   L-Glutamate + ATP + tRNA(Glu) ⇌ Diphosphate + L-Glutamyl-tRNA(Glu) + AMP  (inside)
   Genes: lp_0609

28. L-Glutamyl-tRNA(Glu) + NADPH + H+ <=> (S)-4-Amino-5-oxopentanoate + tRNA(Glu) + NADP+ (R04109__in), EC 1.2.1.70
   L-Glutamyl-tRNA(Glu) + H+ + NADPH ⇌ NADP+ + tRNA(Glu) + (S)-4-Amino-5-oxopentanoate  (inside)
   Genes: lp_1936

29. L-Glutamate <=> 4-Aminobutanoate + CO2 (R00261__in), EC 4.1.1.15
   L-Glutamate ⇌ 4-Aminobutanoate + CO2  (inside)
   Genes: lp_3420

30. L-Glutamate + NADP+ + H2O <=> 2-Oxoglutarate + Ammonia + NADPH + H+ (R00248__in), EC 1.4.1.4, 1.4.1.3, 1.4.1.13
   L-Glutamate + H2O + NADP+ ⇌ H+ + Ammonia + NADPH + 2-Oxoglutarate  (inside)
   Genes: lp_1169

31. O-Phospho-L-serine + 2-Oxoglutarate <=> 3-Phosphonooxypyruvate + L-Glutamate (R04173__in), EC 2.6.1.52
   O-Phospho-L-serine + 2-Oxoglutarate ⇌ 3-Phosphonooxypyruvate + L-Glutamate  (inside)
   Genes: lp_0204

32. ATP + L-Glutamate + Ammonia <=> ADP + Orthophosphate + L-Glutamine (R00253__in), EC 6.3.1.2
   L-Glutamate + Ammonia + ATP ⇌ ADP + Orthophosphate + L-Glutamine  (inside)
   Genes: lp_1581

33. 3-Phospho-D-glycerate + NAD+ <=> 3-Phosphonooxypyruvate + NADH + H+ (R01513__in), EC 1.1.1.95
   NAD+ + 3-Phospho-D-glycerate ⇌ 3-Phosphonooxypyruvate + H+ + NADH  (inside)
   Genes: lp_0203

34. (3S)-Citryl-CoA <=> Acetyl-CoA + Oxaloacetate (R00354__in), EC 4.1.3.34
   (3S)-Citryl-CoA ⇌ Oxaloacetate + Acetyl-CoA  (inside)
   Genes: lp_1108

35. ATP + Acetyl-CoA + HCO3- <=> ADP + Orthophosphate + Malonyl-CoA (R00742__in), EC 6.4.1.2
   ATP + HCO3- + Acetyl-CoA ⇌ ADP + Malonyl-CoA + Orthophosphate  (inside)
   Genes: lp_0590 or lp_1678 or lp_0589

36. Acetaldehyde + CoA + NAD+ <=> Acetyl-CoA + NADH + H+ (R00228__in), EC 1.2.1.10
   Acetaldehyde + NAD+ + CoA ⇌ H+ + NADH + Acetyl-CoA  (inside)
   Genes: lp_0329 or lp_3662

37. Acetyl-CoA + Orthophosphate <=> CoA + Acetyl phosphate (R00230__in), EC 2.3.1.8
   Orthophosphate + Acetyl-CoA ⇌ Acetyl phosphate + CoA  (inside)
   Genes: lp_0807

38. ATP + Acetate <=> ADP + Acetyl phosphate (R00315__in), EC 2.7.2.1, 2.7.2.15
   Acetate + ATP ⇌ ADP + Acetyl phosphate  (inside)
   Genes: lp_0310 or lp_2242 or lp_0210

39. Acetyl-CoA + Formate <=> CoA + Pyruvate (R00212__in), EC 2.3.1.54
   Formate + Acetyl-CoA ⇌ Pyruvate + CoA  (inside)
   Genes: lp_3313

40. (R)-Lactate + NAD+ <=> Pyruvate + NADH + H+ (R00704__in), EC 1.1.1.28
   NAD+ + (R)-Lactate ⇌ H+ + NADH + Pyruvate  (inside)
   Genes: lp_0874 or lp_2057

41. 2-Aminoethylphosphonate + Pyruvate <=> Phosphonoacetaldehyde + L-Alanine (R04152__in), EC 2.6.1.37
   Pyruvate + 2-Aminoethylphosphonate ⇌ Phosphonoacetaldehyde + L-Alanine  (inside)
   Genes: lp_0710

42. Phosphonoacetaldehyde + H2O <=> Acetaldehyde + Orthophosphate (R00747__in), EC 3.11.1.1
   H2O + Phosphonoacetaldehyde ⇌ Acetaldehyde + Orthophosphate  (inside)
   Genes: lp_0711

43. Ethanol + NAD+ <=> Acetaldehyde + NADH + H+ (R00754__in), EC 1.1.1.1, 1.1.1.71
   NAD+ + Ethanol ⇌ H+ + Acetaldehyde + NADH  (inside)
   Genes: lp_3662 or lp_0329

44. (S)-Lactate + NAD+ <=> Pyruvate + NADH + H+ (R00703__in), EC 1.1.1.27
   NAD+ + (S)-Lactate ⇌ H+ + NADH + Pyruvate  (inside)
   Genes: lp_1101 or lp_0350 or lp_0537 or lp_2150 or lp_2349 or lp_1245

45. (S)-Malate + NAD+ <=> Pyruvate + CO2 + NADH + H+ (R00214__in), EC 1.1.1.38, 1.1.1.39
   NAD+ + (S)-Malate ⇌ H+ + NADH + Pyruvate + CO2  (inside)
   Genes: lp_1105

46. L-Aspartate 4-semialdehyde + Pyruvate <=> (2S,4S)-4-Hydroxy-2,3,4,5-tetrahydrodipicolinate + H2O (R10147__in), EC 4.3.3.7
   L-Aspartate 4-semialdehyde + Pyruvate ⇌ H2O + (2S,4S)-4-Hydroxy-2,3,4,5-tetrahydrodipicolinate  (inside)
   Genes: lp_2685 or lp_2123

47. 2,3,4,5-Tetrahydrodipicolinate + NADP+ + H2O <=> (2S,4S)-4-Hydroxy-2,3,4,5-tetrahydrodipicolinate + NADPH + H+ (R04199__in), EC 1.17.1.8
   H2O + 2,3,4,5-Tetrahydrodipicolinate + NADP+ ⇌ H+ + NADPH + (2S,4S)-4-Hydroxy-2,3,4,5-tetrahydrodipicolinate  (inside)
   Genes: lp_1874

48. 2,3,4,5-Tetrahydrodipicolinate + NAD+ + H2O <=> (2S,4S)-4-Hydroxy-2,3,4,5-tetrahydrodipicolinate + NADH + H+ (R04198__in), EC 1.17.1.8
   H2O + 2,3,4,5-Tetrahydrodipicolinate + NAD+ ⇌ H+ + NADH + (2S,4S)-4-Hydroxy-2,3,4,5-tetrahydrodipicolinate  (inside)
   Genes: lp_1874

49. L-Serine + Acetyl-CoA <=> O-Acetyl-L-serine + CoA (R00586__in), EC 2.3.1.30
   L-Serine + Acetyl-CoA ⇌ O-Acetyl-L-serine + CoA  (inside)
   Genes: lp_0254

50. O-Acetyl-L-serine + Hydrogen sulfide <=> L-Cysteine + Acetate (R00897__in), EC 2.5.1.65, 2.5.1.47
   Hydrogen sulfide + O-Acetyl-L-serine ⇌ Acetate + L-Cysteine  (inside)
   Genes: lp_2536 or lp_0256 or lp_0255

51. D-Glyceraldehyde 3-phosphate + Orthophosphate + NAD+ <=> 3-Phospho-D-glyceroyl phosphate + NADH + H+ (R01061__in), EC 1.2.1.59, 1.2.1.12
   NAD+ + Orthophosphate + D-Glyceraldehyde 3-phosphate ⇌ H+ + NADH + 3-Phospho-D-glyceroyl phosphate  (inside)
   Genes: lp_0789

52. ATP + 3-Phospho-D-glycerate <=> ADP + 3-Phospho-D-glyceroyl phosphate (R01512__in), EC 2.7.2.3
   ATP + 3-Phospho-D-glycerate ⇌ ADP + 3-Phospho-D-glyceroyl phosphate  (inside)
   Genes: lp_0790

53. L-Homoserine + NADP+ <=> L-Aspartate 4-semialdehyde + NADPH + H+ (R01775__in), EC 1.1.1.3
   NADP+ + L-Homoserine ⇌ H+ + L-Aspartate 4-semialdehyde + NADPH  (inside)
   Genes: lp_2535 or lp_0571

54. L-Homoserine + NAD+ <=> L-Aspartate 4-semialdehyde + NADH + H+ (R01773__in), EC 1.1.1.3
   NAD+ + L-Homoserine ⇌ H+ + L-Aspartate 4-semialdehyde + NADH  (inside)
   Genes: lp_2535 or lp_0571

55. L-Aspartate 4-semialdehyde + Orthophosphate + NADP+ <=> 4-Phospho-L-aspartate + NADPH + H+ (R02291__in), EC 1.2.1.11
   NADP+ + L-Aspartate 4-semialdehyde + Orthophosphate ⇌ H+ + 4-Phospho-L-aspartate + NADPH  (inside)
   Genes: lp_2570 or lp_1346

56. ATP + L-Aspartate <=> ADP + 4-Phospho-L-aspartate (R00480__in), EC 2.7.2.4
   L-Aspartate + ATP ⇌ ADP + 4-Phospho-L-aspartate  (inside)
   Genes: lp_0979 or lp_2308

57. scyllo-Inositol + NAD+ <=> 2,4,6/3,5-Pentahydroxycyclohexanone + NADH + H+ (R09953__in), EC 1.1.1.370
   NAD+ + scyllo-Inositol ⇌ H+ + 2,4,6/3,5-Pentahydroxycyclohexanone + NADH  (inside)
   Genes: lp_3605

58. myo-Inositol + NAD+ <=> 2,4,6/3,5-Pentahydroxycyclohexanone + NADH + H+ (R01183__in), EC 1.1.1.18
   myo-Inositol + NAD+ ⇌ H+ + 2,4,6/3,5-Pentahydroxycyclohexanone + NADH  (inside)
   Genes: lp_3606

59. scyllo-Inositol + NADP+ <=> 2,4,6/3,5-Pentahydroxycyclohexanone + NADPH + H+ (R09954__in), EC 1.1.1.371
   NADP+ + scyllo-Inositol ⇌ H+ + 2,4,6/3,5-Pentahydroxycyclohexanone + NADPH  (inside)
   Genes: lp_2604

60. 2,4,6/3,5-Pentahydroxycyclohexanone <=> 3D-3,5/4-Trihydroxycyclohexane-1,2-dione + H2O (R02782__in), EC 4.2.1.44
   2,4,6/3,5-Pentahydroxycyclohexanone ⇌ H2O + 3D-3,5/4-Trihydroxycyclohexane-1,2-dione  (inside)
   Genes: lp_3607

61. 2-Phospho-D-glycerate <=> 3-Phospho-D-glycerate (R01518__in), EC 5.4.2.12, 5.4.2.11
   2-Phospho-D-glycerate ⇌ 3-Phospho-D-glycerate  (inside)
   Genes: lp_3170 or lp_0597

62. D-Glucose 1-phosphate <=> alpha-D-Glucose 6-phosphate (R00959__in), EC 5.4.2.5, 5.4.2.2
   D-Glucose 1-phosphate ⇌ alpha-D-Glucose 6-phosphate  (inside)
   Genes: lp_0764

63. alpha-D-Glucose 6-phosphate <=> beta-D-Glucose 6-phosphate (R02739__in), EC 5.3.1.9, 5.1.3.15
   alpha-D-Glucose 6-phosphate ⇌ beta-D-Glucose 6-phosphate  (inside)
   Genes: lp_2502

64. beta-D-Glucose 6-phosphate + NADP+ <=> D-Glucono-1,5-lactone 6-phosphate + NADPH + H+ (R02736__in), EC 1.1.1.363, 1.1.1.49
   beta-D-Glucose 6-phosphate + NADP+ ⇌ D-Glucono-1,5-lactone 6-phosphate + H+ + NADPH  (inside)
   Genes: lp_2681

65. ATP + beta-D-Glucose <=> ADP + beta-D-Glucose 6-phosphate (R01600__in), EC 2.7.1.2, 2.7.1.1
   ATP + beta-D-Glucose ⇌ beta-D-Glucose 6-phosphate + ADP  (inside)
   Genes: lp_1573

66. ATP + alpha-D-Glucose <=> ADP + alpha-D-Glucose 6-phosphate (R01786__in), EC 2.7.1.2, 2.7.1.1
   alpha-D-Glucose + ATP ⇌ ADP + alpha-D-Glucose 6-phosphate  (inside)
   Genes: lp_1573

67. 5-(N-Methyl-4,5-dihydro-1H-pyrrol-2-yl)pyridin-2-ol + H2O <=> 6-Hydroxypseudooxynicotine (R11049__in), EC 1.5.3.6, 1.5.3.5
   H2O + 5-(N-Methyl-4,5-dihydro-1H-pyrrol-2-yl)pyridin-2-ol ⇌ 6-Hydroxypseudooxynicotine  (inside)

68. 5-Methyltetrahydrofolate + NAD+ <=> 5,10-Methylenetetrahydrofolate + NADH + H+ (R07168__in), EC 1.5.1.54, 1.5.1.20
   NAD+ + 5-Methyltetrahydrofolate ⇌ H+ + NADH + 5,10-Methylenetetrahydrofolate  (inside)
   Genes: lp_1374

69. 5,10-Methylenetetrahydrofolate + NADP+ <=> 5,10-Methenyltetrahydrofolate + NADPH (R01220__in), EC 1.5.1.5
   NADP+ + 5,10-Methylenetetrahydrofolate ⇌ 5,10-Methenyltetrahydrofolate + NADPH  (inside)
   Genes: lp_1599

70. 5,10-Methenyltetrahydrofolate + H2O <=> 10-Formyltetrahydrofolate + H+ (R01655__in), EC 3.5.4.9
   H2O + 5,10-Methenyltetrahydrofolate ⇌ H+ + 10-Formyltetrahydrofolate  (inside)
   Genes: lp_1599

71. Tetrahydrofolate + Formate + ATP <=> ADP + Orthophosphate + 10-Formyltetrahydrofolate (R00943__in), EC 6.3.4.3
   ATP + Formate + Tetrahydrofolate ⇌ ADP + Orthophosphate + 10-Formyltetrahydrofolate  (inside)
   Genes: lp_1779

72. 5-Methyltetrahydrofolate + NADP+ <=> 5,10-Methylenetetrahydrofolate + NADPH + H+ (R01224__in), EC 1.5.1.20, 1.5.1.53
   NADP+ + 5-Methyltetrahydrofolate ⇌ H+ + NADPH + 5,10-Methylenetetrahydrofolate  (inside)
   Genes: lp_1374

73. 5,10-Methylenetetrahydrofolate + Glycine + H2O <=> Tetrahydrofolate + L-Serine (R00945__in), EC 2.1.2.1
   Glycine + H2O + 5,10-Methylenetetrahydrofolate ⇌ L-Serine + Tetrahydrofolate  (inside)
   Genes: lp_2375

74. L-Serine + 5,6,7,8-Tetrahydromethanopterin <=> 5,10-Methylenetetrahydromethanopterin + Glycine + H2O (R09099__in), EC 2.1.2.1
   5,6,7,8-Tetrahydromethanopterin + L-Serine ⇌ 5,10-Methylenetetrahydromethanopterin + Glycine + H2O  (inside)
   Genes: lp_2375

75. Pyridoxine + Oxygen <=> Pyridoxal + Hydrogen peroxide (R01711__in), EC 1.4.3.5, 1.1.3.12
   Oxygen + Pyridoxine ⇌ Pyridoxal + Hydrogen peroxide  (inside)
   Genes: lp_0030

76. Pyridoxamine + H2O + Oxygen <=> Pyridoxal + Ammonia + Hydrogen peroxide (R01710__in), EC 1.4.3.5
   H2O + Oxygen + Pyridoxamine ⇌ Ammonia + Pyridoxal + Hydrogen peroxide  (inside)
   Genes: lp_0030

77. 4-Carboxy-2-hydroxy-6-methoxy-6-oxohexa-2,4-dienoate <=> 2-Pyrone-4,6-dicarboxylate + Methanol (R09274__in)
   4-Carboxy-2-hydroxy-6-methoxy-6-oxohexa-2,4-dienoate ⇌ 2-Pyrone-4,6-dicarboxylate + Methanol  (inside)

78. (2R,3R)-3-Methylglutamyl-5-semialdehyde-N6-lysine <=> L-Pyrrolysine + H2O (R10013__in)
   (2R,3R)-3-Methylglutamyl-5-semialdehyde-N6-lysine ⇌ H2O + L-Pyrrolysine  (inside)

79. beta-1,2,3,4,5,6-Hexachlorocyclohexane + H2O <=> beta-2,3,4,5,6-Pentachlorocyclohexanol + Hydrochloric acid (R07669__in), EC 3.8.1.5
   H2O + beta-1,2,3,4,5,6-Hexachlorocyclohexane ⇌ beta-2,3,4,5,6-Pentachlorocyclohexanol + Hydrochloric acid  (inside)
   Genes: lp_1774

80. 2,4,5-Trichloro-2,5-cyclohexadiene-1-ol <=> 2,5-Dichlorophenol + Hydrochloric acid (R05484__in)
   2,4,5-Trichloro-2,5-cyclohexadiene-1-ol ⇌ 2,5-Dichlorophenol + Hydrochloric acid  (inside)

81. Chloroacetic acid + H2O <=> Glycolate + Hydrochloric acid (R05287__in), EC 3.8.1.3, 3.8.1.2
   H2O + Chloroacetic acid ⇌ Glycolate + Hydrochloric acid  (inside)
   Genes: lp_2835

82. 1,2-Dichloroethane + H2O <=> 2-Chloroethanol + Hydrochloric acid (R05284__in), EC 3.8.1.5
   H2O + 1,2-Dichloroethane ⇌ Hydrochloric acid + 2-Chloroethanol  (inside)
   Genes: lp_1774

83. 2-Chloro-2,5-dihydro-5-oxofuran-2-acetate <=> cis-4-Carboxymethylenebut-2-en-4-olide + Hydrochloric acid (R04500__in)
   2-Chloro-2,5-dihydro-5-oxofuran-2-acetate ⇌ cis-4-Carboxymethylenebut-2-en-4-olide + Hydrochloric acid  (inside)

84. 2,4,5-Trichloro-2,5-cyclohexadiene-1-ol + H2O <=> 2,5-Dichloro-2,5-cyclohexadiene-1,4-diol + Hydrochloric acid (R05370__in), EC 3.8.1.5
   H2O + 2,4,5-Trichloro-2,5-cyclohexadiene-1-ol ⇌ 2,5-Dichloro-2,5-cyclohexadiene-1,4-diol + Hydrochloric acid  (inside)
   Genes: lp_1774

85. cis-1,3-Dichloropropene + H2O <=> cis-3-Chloro-2-propene-1-ol + Hydrochloric acid (R05368__in), EC 3.8.1.5
   H2O + cis-1,3-Dichloropropene ⇌ cis-3-Chloro-2-propene-1-ol + Hydrochloric acid  (inside)
   Genes: lp_1774

86. 1,2,4-Trichlorobenzene + Hydrochloric acid <=> 1,3,4,6-Tetrachloro-1,4-cyclohexadiene (R05483__in)
   Hydrochloric acid + 1,2,4-Trichlorobenzene ⇌ 1,3,4,6-Tetrachloro-1,4-cyclohexadiene  (inside)

87. 1,3,4,6-Tetrachloro-1,4-cyclohexadiene + H2O <=> 2,4,5-Trichloro-2,5-cyclohexadiene-1-ol + Hydrochloric acid (R05369__in), EC 3.8.1.5
   H2O + 1,3,4,6-Tetrachloro-1,4-cyclohexadiene ⇌ 2,4,5-Trichloro-2,5-cyclohexadiene-1-ol + Hydrochloric acid  (inside)
   Genes: lp_1774

88. trans-1,3-Dichloropropene + H2O <=> trans-3-Chloro-2-propene-1-ol + Hydrochloric acid (R05367__in), EC 3.8.1.5
   H2O + trans-1,3-Dichloropropene ⇌ trans-3-Chloro-2-propene-1-ol + Hydrochloric acid  (inside)
   Genes: lp_1774

89. beta-2,3,4,5,6-Pentachlorocyclohexanol + H2O <=> beta-2,3,5,6-Tetrachloro-1,4-cyclohexanediol + Hydrochloric acid (R07670__in), EC 3.8.1.5
   H2O + beta-2,3,4,5,6-Pentachlorocyclohexanol ⇌ beta-2,3,5,6-Tetrachloro-1,4-cyclohexanediol + Hydrochloric acid  (inside)
   Genes: lp_1774

90. trans-3-Chloro-2-propene-1-ol + NAD+ <=> trans-3-Chloroallyl aldehyde + NADH + H+ (R05233__in), EC 1.1.1.1
   trans-3-Chloro-2-propene-1-ol + NAD+ ⇌ H+ + trans-3-Chloroallyl aldehyde + NADH  (inside)
   Genes: lp_3662 or lp_0329

91. cis-3-Chloro-2-propene-1-ol + NAD+ <=> cis-3-Chloroallyl aldehyde + NADH + H+ (R05234__in), EC 1.1.1.1
   cis-3-Chloro-2-propene-1-ol + NAD+ ⇌ H+ + NADH + cis-3-Chloroallyl aldehyde  (inside)
   Genes: lp_0329 or lp_3662

92. D-Glucosaminate-6-phosphate <=> 2-Dehydro-3-deoxy-6-phospho-D-gluconate + Ammonia (R10408__in), EC 4.3.1.29
   D-Glucosaminate-6-phosphate ⇌ Ammonia + 2-Dehydro-3-deoxy-6-phospho-D-gluconate  (inside)
   Genes: lp_0251

93. ATP + 2-Dehydro-3-deoxy-D-gluconate <=> ADP + 2-Dehydro-3-deoxy-6-phospho-D-gluconate (R01541__in), EC 2.7.1.178, 2.7.1.45
   ATP + 2-Dehydro-3-deoxy-D-gluconate ⇌ ADP + 2-Dehydro-3-deoxy-6-phospho-D-gluconate  (inside)
   Genes: lp_0253

94. (2-Naphthyl)methanol + NAD+ <=> 2-Naphthaldehyde + NADH + H+ (R06927__in), EC 1.1.1.1
   (2-Naphthyl)methanol + NAD+ ⇌ H+ + NADH + 2-Naphthaldehyde  (inside)
   Genes: lp_0329 or lp_3662

95. N-Succinyl-LL-2,6-diaminoheptanedioate + H2O <=> Succinate + LL-2,6-Diaminoheptanedioate (R02734__in), EC 3.5.1.18
   H2O + N-Succinyl-LL-2,6-diaminoheptanedioate ⇌ LL-2,6-Diaminoheptanedioate + Succinate  (inside)
   Genes: lp_1923 or lp_2855

96. Succinate + NAD+ <=> Fumarate + NADH + H+ (R00402__in), EC 1.3.1.6
   Succinate + NAD+ ⇌ H+ + Fumarate + NADH  (inside)
   Genes: lp_0146

97. (S)-Malate <=> Fumarate + H2O (R01082__in), EC 4.2.1.2
   (S)-Malate ⇌ H2O + Fumarate  (inside)
   Genes: lp_1112 or lp_2830 or (lp_1090 and lp_1089)

98. Succinate semialdehyde + NADP+ + H2O <=> Succinate + NADPH + H+ (R00714__in), EC 1.2.1.16, 1.2.1.79
   H2O + NADP+ + Succinate semialdehyde ⇌ H+ + Succinate + NADPH  (inside)
   Genes: lp_3092

99. LL-2,6-Diaminoheptanedioate <=> meso-2,6-Diaminoheptanedioate (R02735__in), EC 5.1.1.7
   LL-2,6-Diaminoheptanedioate ⇌ meso-2,6-Diaminoheptanedioate  (inside)
   Genes: lp_2185

100. meso-2,6-Diaminoheptanedioate <=> L-Lysine + CO2 (R00451__in), EC 4.1.1.20
   meso-2,6-Diaminoheptanedioate ⇌ L-Lysine + CO2  (inside)
   Genes: lp_1713

101. 2-Carboxy-2,5-dihydro-5-oxofuran-2-acetate <=> 2-Oxo-2,3-dihydrofuran-5-acetate + CO2 (R03470__in), EC 4.1.1.44
   2-Carboxy-2,5-dihydro-5-oxofuran-2-acetate ⇌ 2-Oxo-2,3-dihydrofuran-5-acetate + CO2  (inside)
   Genes: lp_2852 or lp_3031 or lp_2853

102. ATP + L-Homoserine <=> ADP + O-Phospho-L-homoserine (R01771__in), EC 2.7.1.39
   ATP + L-Homoserine ⇌ ADP + O-Phospho-L-homoserine  (inside)
   Genes: lp_0572

103. Glutathione + Formaldehyde <=> S-(Hydroxymethyl)glutathione (R06982__in), EC 4.4.1.22
   Formaldehyde + Glutathione ⇌ S-(Hydroxymethyl)glutathione  (inside)

104. 1D-chiro-Inositol + NAD+ <=> 1-Keto-D-chiro-inositol + NADH + H+ (R09951__in), EC 1.1.1.369
   NAD+ + 1D-chiro-Inositol ⇌ H+ + 1-Keto-D-chiro-inositol + NADH  (inside)
   Genes: lp_3606

105. L-Rhamnose <=> L-Rhamnulose (R02437__in), EC 5.3.1.14
   L-Rhamnose ⇌ L-Rhamnulose  (inside)
   Genes: lp_3593

106. ATP + L-Rhamnulose <=> ADP + L-Rhamnulose 1-phosphate (R03014__in), EC 2.7.1.5
   L-Rhamnulose + ATP ⇌ ADP + L-Rhamnulose 1-phosphate  (inside)
   Genes: lp_3595

107. 3-Methylbenzyl alcohol + NAD+ <=> 3-Methylbenzaldehyde + NADH + H+ (R05347__in), EC 1.1.1.90
   3-Methylbenzyl alcohol + NAD+ ⇌ H+ + 3-Methylbenzaldehyde + NADH  (inside)
   Genes: lp_3054

108. (S)-Malate <=> (S)-Lactate + CO2 (R11074__in), EC 4.1.1.101
   (S)-Malate ⇌ (S)-Lactate + CO2  (inside)
   Genes: lp_1118

109. N-Methylmyosmine + H2O <=> Pseudooxynicotine (R11176__in)
   H2O + N-Methylmyosmine ⇌ Pseudooxynicotine  (inside)

110. 2-Methylbenzyl alcohol + NAD+ <=> 2-Methylbenzaldehyde + NADH + H+ (R05348__in), EC 1.1.1.90
   NAD+ + 2-Methylbenzyl alcohol ⇌ H+ + NADH + 2-Methylbenzaldehyde  (inside)
   Genes: lp_3054

111. (2R)-3-Sulfolactate + NAD+ <=> 3-Sulfopyruvate + NADH + H+ (R07136__in), EC 1.1.1.337, 1.1.1.37
   (2R)-3-Sulfolactate + NAD+ ⇌ H+ + NADH + 3-Sulfopyruvate  (inside)
   Genes: lp_1082 or lp_3150

112. Benzoyl phosphate + H2O <=> Benzoate + Orthophosphate (R01421__in), EC 3.6.1.7
   H2O + Benzoyl phosphate ⇌ Benzoate + Orthophosphate  (inside)
   Genes: lp_1554

113. 4-Hydroxyphenylacetate + Oxygen + NADH + H+ <=> 3,4-Dihydroxyphenylacetate + NAD+ + H2O (R02698__in), EC 1.14.14.9
   Oxygen + H+ + 4-Hydroxyphenylacetate + NADH ⇌ H2O + 3,4-Dihydroxyphenylacetate + NAD+  (inside)
   Genes: lp_0070

114. 2,6-Dihydroxypseudooxynicotine <=> 2,6-Dihydroxy-N-methylmyosmine + H2O (R07947__in)
   2,6-Dihydroxypseudooxynicotine ⇌ H2O + 2,6-Dihydroxy-N-methylmyosmine  (inside)

115. Trichloroethanol <=> Chloral (R09149__in)
   Trichloroethanol ⇌ Chloral  (inside)

116. 1-Hydroxymethylnaphthalene + NAD+ <=> 1-Naphthaldehyde + NADH + H+ (R06917__in), EC 1.1.1.1
   1-Hydroxymethylnaphthalene + NAD+ ⇌ H+ + 1-Naphthaldehyde + NADH  (inside)
   Genes: lp_3662 or lp_0329

117. Gallate <=> 1,2,3-Trihydroxybenzene + CO2 (R03247__in), EC 4.1.1.59
   Gallate ⇌ 1,2,3-Trihydroxybenzene + CO2  (inside)
   Genes: lp_2945

118. Butanal + CoA + NAD+ <=> Butanoyl-CoA + NADH + H+ (R01172__in), EC 1.2.1.10, 1.2.1.87, 1.2.1.57
   NAD+ + Butanal + CoA ⇌ H+ + Butanoyl-CoA + NADH  (inside)
   Genes: lp_3662 or lp_0329

119. 9alpha-Hydroxyandrosta-1,4-diene-3,17-dione <=> 3-Hydroxy-9,10-secoandrosta-1,3,5(10)-triene-9,17-dione (R09885__in)
   9alpha-Hydroxyandrosta-1,4-diene-3,17-dione ⇌ 3-Hydroxy-9,10-secoandrosta-1,3,5(10)-triene-9,17-dione  (inside)

120. 2 2,3,6-Trihydroxypyridine + 2 Oxygen <=> Blue pigment + 2 Hydrogen peroxide (R07948__in)
   2 Oxygen + 2 2,3,6-Trihydroxypyridine ⇌ Blue pigment + 2 Hydrogen peroxide  (inside)

121. ATP + Sulfate <=> Diphosphate + Adenylyl sulfate (R00529__in), EC 2.7.7.4
   ATP + Sulfate ⇌ Diphosphate + Adenylyl sulfate  (inside)
   Genes: lp_1378

122. 3'-Phosphoadenylyl sulfate + H2O <=> Adenylyl sulfate + Orthophosphate (R00508__in), EC 3.1.3.7
   H2O + 3'-Phosphoadenylyl sulfate ⇌ Orthophosphate + Adenylyl sulfate  (inside)
   Genes: lp_1380 or lp_2279

123. ATP + Adenylyl sulfate <=> ADP + 3'-Phosphoadenylyl sulfate (R00509__in), EC 2.7.1.25
   ATP + Adenylyl sulfate ⇌ ADP + 3'-Phosphoadenylyl sulfate  (inside)
   Genes: lp_1379

124. D-Allose 6-phosphate <=> D-Allulose 6-phosphate (R09030__in), EC 5.3.1.6
   D-Allose 6-phosphate ⇌ D-Allulose 6-phosphate  (inside)
   Genes: lp_0354 or lp_0500 or lp_2251 or lp_3660 or lp_0602

125. 4-Methylbenzyl alcohol + NAD+ <=> p-Tolualdehyde + NADH + H+ (R05282__in), EC 1.1.1.90
   4-Methylbenzyl alcohol + NAD+ ⇌ H+ + NADH + p-Tolualdehyde  (inside)
   Genes: lp_3054

126. 1-Carboxybiuret <=> Biuret + CO2 (R12335__in)
   1-Carboxybiuret ⇌ CO2 + Biuret  (inside)

127. ATP + D-Fructose 6-phosphate <=> ADP + D-Fructose 1,6-bisphosphate (R00756__in), EC 2.7.1.11
   ATP + D-Fructose 6-phosphate ⇌ ADP + D-Fructose 1,6-bisphosphate  (inside)
   Genes: lp_1898

128. Benzyl alcohol + NAD+ <=> Benzaldehyde + NADH + H+ (R01763__in), EC 1.1.1.90
   NAD+ + Benzyl alcohol ⇌ H+ + NADH + Benzaldehyde  (inside)
   Genes: lp_3054

Genes: lp_3603, lp_0590, lp_1678, lp_0589, lp_2535, lp_0571, lp_3605, lp_3170, lp_0597, lp_0764, lp_2502, lp_1599, lp_1374, lp_0030, lp_0329, lp_3662, lp_3418, lp_2375, lp_1774, lp_1082, lp_3150, lp_0251, lp_0330, lp_3555, lp_0310, lp_2242, lp_0210, lp_3606, lp_0791, lp_1923, lp_2855, lp_2852, lp_3031, lp_2853, lp_1936, lp_2136, lp_0807, lp_2185, lp_1573, lp_0609, lp_3420, lp_2600, lp_3539, lp_0146, lp_0602, lp_0572, lp_2835, lp_0203, lp_2681, lp_0253, lp_0874, lp_2057, lp_0711, lp_0710, lp_3593, lp_2604, lp_1169, lp_0790, lp_1621, lp_3592, lp_2570, lp_1346, lp_3595, lp_0252, lp_3054, lp_1118, lp_1541, lp_1112, lp_2830, lp_1090, lp_1089, lp_1083, lp_3135, lp_3538, lp_1779, lp_1739, lp_1380, lp_2279, lp_3313, lp_1713, lp_1101, lp_0350, lp_0537, lp_2150, lp_2349, lp_1245, lp_1554, lp_0070, lp_1898, lp_0792, lp_1920, lp_1874, lp_0491, lp_0489, lp_3607, lp_1105, lp_2945, lp_1897, lp_1379, lp_0254, lp_0204, lp_0979, lp_2308, lp_2536, lp_0256, lp_0255, lp_1378, lp_0354, lp_0500, lp_2251, lp_3660, lp_2685, lp_2123, lp_3092, lp_0789, lp_0471, lp_2166, lp_1108, lp_1581